Cardiolipin Biosynthesis CL(19:0/17:0/19:0/17:0) (SMP0676227)

Organism: Thermus thermophilus (strain ATCC 27634 / DSM 579 / HB8)
Category: Metabolite Pathway / Metabolic
Propagated by homology from SMP0631063

Description:
Phospholipids are membrane components in E. coli. The major phospholipids of E. coli are phosphatidylethanolamine, phosphatidylglycerol, and cardiolipin. All phospholipids contain sn-glycerol-3-phosphate esterified with fatty acids at the sn-1 and sn-2 positions. The reaction starts from a glycerone phosphate (dihydroxyacetone phosphate) produced in glycolysis. The glycerone phosphate is transformed into an sn-glycerol 3-phosphate (glycerol 3 phosphate) by NADPH-driven glycerol-3-phosphate dehydrogenase. sn-Glycerol 3-phosphate is transformed to a 1-acyl-sn-glycerol 3-phosphate (lysophosphatidic acid). This can be achieved by an sn-glycerol-3-phosphate acyltransferase that interacts either with a long-chain acyl-CoA or with an acyl-[acp]. The 1-acyl-sn-glycerol 3-phosphate is transformed into a 1,2-diacyl-sn-glycerol 3-phosphate (phosphatidic acid) through a 1-acylglycerol-3-phosphate O-acyltransferase. This compound is then converted into a CPD-diacylglycerol through a CTP phosphatidate cytididyltransferase. CPD-diacylglycerol can be transformed either into an L-1-phosphatidylserine or an L-1-phosphatidylglycerol-phosphate through a phosphatidylserine synthase or a phosphatidylglycerophosphate synthase, respectively. The L-1-phosphatidylserine transforms into L-1-phosphatidylethanolamine through a phosphatidylserine decarboxylase. On the other hand, L-1-phosphatidylglycerol-phosphate gets transformed into an L-1-phosphatidyl-glycerol through a phosphatidylglycerophosphatase. These 2 products combine to produce a cardiolipin and an ethanolamine. The L-1 phosphatidyl-glycerol can also interact with cardiolipin synthase resulting in a glycerol and a cardiolipin.